Metabolic pathways - Pyramidobacter sp. YE332 (part 1 of 4)
KEGG pathway pyy01100
Organism: Pyramidobacter sp. YE332 (Prokaryotes > Bacteria > Synergistota > Pyramidobacter)
The steps and any description are KEGG's general ones. This genome's genes are matched to them by orthology.
Class: Pathway map

Fatty acid biosynthesis, elongation (module M00083, complete in this genome):
1. Acetyl-[acyl-carrier protein] + Malonyl-[acyl-carrier protein] <=> Acetoacetyl-[acp]. Acetyl-[acyl-carrier protein] + Malonyl-[acyl-carrier protein] <=> Acetoacetyl-[acp] + CO2 + Acyl-carrier protein (R04355, EC 2.3.1.179). Catalysed by 3-oxoacyl-[acyl-carrier-protein] synthase II: fabF (RAH42_08160).
2. Acetoacetyl-[acp] <=> (3R)-3-Hydroxybutanoyl-[acyl-carrier protein]. (3R)-3-Hydroxybutanoyl-[acyl-carrier protein] + NADP+ <=> Acetoacetyl-[acp] + NADPH + H+ (R04533, EC 1.1.1.100). Catalysed by 3-oxoacyl-[acyl-carrier protein] reductase: fabG (RAH42_08170).
3. (3R)-3-Hydroxybutanoyl-[acyl-carrier protein] <=> But-2-enoyl-[acyl-carrier protein]. (3R)-3-Hydroxybutanoyl-[acyl-carrier protein] <=> But-2-enoyl-[acyl-carrier protein] + H2O (R04428, EC 4.2.1.59). Catalysed by 3-hydroxyacyl-[acyl-carrier-protein] dehydratase: fabZ (RAH42_05590).
4. But-2-enoyl-[acyl-carrier protein] <=> Butyryl-[acp]. Butyryl-[acp] + NAD+ <=> But-2-enoyl-[acyl-carrier protein] + NADH + H+ (R04429, EC 1.3.1.9). Catalysed by enoyl-[acyl-carrier protein] reductase II: RAH42_08180.
5. Butyryl-[acp] + Malonyl-[acyl-carrier protein] <=> 3-Oxohexanoyl-[acp]. Butyryl-[acp] + Malonyl-[acyl-carrier protein] <=> 3-Oxohexanoyl-[acp] + CO2 + Acyl-carrier protein (R04952, EC 2.3.1.179). Catalysed by 3-oxoacyl-[acyl-carrier-protein] synthase II: fabF.
6. 3-Oxohexanoyl-[acp] <=> (3R)-3-Hydroxyhexanoyl-[acyl-carrier protein]. (3R)-3-Hydroxyhexanoyl-[acyl-carrier protein] + NADP+ <=> 3-Oxohexanoyl-[acp] + NADPH + H+ (R04953, EC 1.1.1.100). Catalysed by 3-oxoacyl-[acyl-carrier protein] reductase: fabG.
7. (3R)-3-Hydroxyhexanoyl-[acyl-carrier protein] <=> trans-Hex-2-enoyl-[acp]. (3R)-3-Hydroxyhexanoyl-[acyl-carrier protein] <=> trans-Hex-2-enoyl-[acp] + H2O (R04954, EC 4.2.1.59). Catalysed by 3-hydroxyacyl-[acyl-carrier-protein] dehydratase: fabZ.
8. trans-Hex-2-enoyl-[acp] <=> Hexanoyl-[acp]. Hexanoyl-[acp] + NAD+ <=> trans-Hex-2-enoyl-[acp] + NADH + H+ (R04955, EC 1.3.1.9). Catalysed by enoyl-[acyl-carrier protein] reductase II: RAH42_08180.
9. Hexanoyl-[acp] + Malonyl-[acyl-carrier protein] <=> 3-Oxooctanoyl-[acp]. Hexanoyl-[acp] + Malonyl-[acyl-carrier protein] <=> 3-Oxooctanoyl-[acp] + CO2 + Acyl-carrier protein (R04957, EC 2.3.1.179). Catalysed by 3-oxoacyl-[acyl-carrier-protein] synthase II: fabF.
10. 3-Oxooctanoyl-[acp] <=> (3R)-3-Hydroxyoctanoyl-[acyl-carrier protein]. (3R)-3-Hydroxyoctanoyl-[acyl-carrier protein] + NADP+ <=> 3-Oxooctanoyl-[acp] + NADPH + H+ (R04536, EC 1.1.1.100). Catalysed by 3-oxoacyl-[acyl-carrier protein] reductase: fabG.
11. (3R)-3-Hydroxyoctanoyl-[acyl-carrier protein] <=> trans-Oct-2-enoyl-[acp]. (3R)-3-Hydroxyoctanoyl-[acyl-carrier protein] <=> trans-Oct-2-enoyl-[acp] + H2O (R04537, EC 4.2.1.59). Catalysed by 3-hydroxyacyl-[acyl-carrier-protein] dehydratase: fabZ.
12. trans-Oct-2-enoyl-[acp] <=> Octanoyl-[acp]. Octanoyl-[acp] + NAD+ <=> trans-Oct-2-enoyl-[acp] + NADH + H+ (R04958, EC 1.3.1.9). Catalysed by enoyl-[acyl-carrier protein] reductase II: RAH42_08180.
13. Octanoyl-[acp] + Malonyl-[acyl-carrier protein] <=> 3-Oxodecanoyl-[acp]. Octanoyl-[acp] + Malonyl-[acyl-carrier protein] <=> 3-Oxodecanoyl-[acp] + CO2 + Acyl-carrier protein (R04960, EC 2.3.1.179). Catalysed by 3-oxoacyl-[acyl-carrier-protein] synthase II: fabF.
14. 3-Oxodecanoyl-[acp] <=> (3R)-3-Hydroxydecanoyl-[acyl-carrier protein]. (3R)-3-Hydroxydecanoyl-[acyl-carrier protein] + NADP+ <=> 3-Oxodecanoyl-[acp] + NADPH (R04534, EC 1.1.1.100). Catalysed by 3-oxoacyl-[acyl-carrier protein] reductase: fabG.
15. (3R)-3-Hydroxydecanoyl-[acyl-carrier protein] <=> trans-Dec-2-enoyl-[acp]. (3R)-3-Hydroxydecanoyl-[acyl-carrier protein] <=> trans-Dec-2-enoyl-[acp] + H2O (R04535, EC 4.2.1.59). Catalysed by 3-hydroxyacyl-[acyl-carrier-protein] dehydratase: fabZ.
16. trans-Dec-2-enoyl-[acp] <=> Decanoyl-[acp]. Decanoyl-[acp] + NAD+ <=> trans-Dec-2-enoyl-[acp] + NADH + H+ (R04961, EC 1.3.1.9). Catalysed by enoyl-[acyl-carrier protein] reductase II: RAH42_08180.
17. Decanoyl-[acp] + Malonyl-[acyl-carrier protein] <=> 3-Oxododecanoyl-[acp]. Decanoyl-[acp] + Malonyl-[acyl-carrier protein] <=> 3-Oxododecanoyl-[acp] + CO2 + Acyl-carrier protein (R04963, EC 2.3.1.179). Catalysed by 3-oxoacyl-[acyl-carrier-protein] synthase II: fabF.
18. 3-Oxododecanoyl-[acp] <=> (3R)-3-Hydroxydodecanoyl-[acyl-carrier protein]. (3R)-3-Hydroxydodecanoyl-[acyl-carrier protein] + NADP+ <=> 3-Oxododecanoyl-[acp] + NADPH + H+ (R04964, EC 1.1.1.100). Catalysed by 3-oxoacyl-[acyl-carrier protein] reductase: fabG.
19. (3R)-3-Hydroxydodecanoyl-[acyl-carrier protein] <=> trans-Dodec-2-enoyl-[acp]. (3R)-3-Hydroxydodecanoyl-[acyl-carrier protein] <=> trans-Dodec-2-enoyl-[acp] + H2O (R04965, EC 4.2.1.59). Catalysed by 3-hydroxyacyl-[acyl-carrier-protein] dehydratase: fabZ.
20. trans-Dodec-2-enoyl-[acp] <=> Dodecanoyl-[acyl-carrier protein]. Dodecanoyl-[acyl-carrier protein] + NAD+ <=> trans-Dodec-2-enoyl-[acp] + NADH + H+ (R04724, EC 1.3.1.9). Catalysed by enoyl-[acyl-carrier protein] reductase II: RAH42_08180.
21. Dodecanoyl-[acyl-carrier protein] + Malonyl-[acyl-carrier protein] <=> 3-Oxotetradecanoyl-[acp]. Dodecanoyl-[acyl-carrier protein] + Malonyl-[acyl-carrier protein] <=> 3-Oxotetradecanoyl-[acp] + CO2 + Acyl-carrier protein (R04726, EC 2.3.1.179). Catalysed by 3-oxoacyl-[acyl-carrier-protein] synthase II: fabF.
22. 3-Oxotetradecanoyl-[acp] <=> (3R)-3-Hydroxytetradecanoyl-[acyl-carrier protein]. (3R)-3-Hydroxytetradecanoyl-[acyl-carrier protein] + NADP+ <=> 3-Oxotetradecanoyl-[acp] + NADPH + H+ (R04566, EC 1.1.1.100). Catalysed by 3-oxoacyl-[acyl-carrier protein] reductase: fabG.
23. (3R)-3-Hydroxytetradecanoyl-[acyl-carrier protein] <=> trans-Tetradec-2-enoyl-[acp]. (3R)-3-Hydroxytetradecanoyl-[acyl-carrier protein] <=> trans-Tetradec-2-enoyl-[acp] + H2O (R04568, EC 4.2.1.59). Catalysed by 3-hydroxyacyl-[acyl-carrier-protein] dehydratase: fabZ.
24. trans-Tetradec-2-enoyl-[acp] <=> Tetradecanoyl-[acp]. Tetradecanoyl-[acp] + NAD+ <=> trans-Tetradec-2-enoyl-[acp] + NADH + H+ (R04966, EC 1.3.1.9). Catalysed by enoyl-[acyl-carrier protein] reductase II: RAH42_08180.
25. Tetradecanoyl-[acp] + Malonyl-[acyl-carrier protein] <=> 3-Oxohexadecanoyl-[acp]. Tetradecanoyl-[acp] + Malonyl-[acyl-carrier protein] <=> 3-Oxohexadecanoyl-[acp] + CO2 + Acyl-carrier protein (R04968, EC 2.3.1.179). Catalysed by 3-oxoacyl-[acyl-carrier-protein] synthase II: fabF.
26. 3-Oxohexadecanoyl-[acp] <=> (3R)-3-Hydroxypalmitoyl-[acyl-carrier protein]. (3R)-3-Hydroxypalmitoyl-[acyl-carrier protein] + NADP+ <=> 3-Oxohexadecanoyl-[acp] + NADPH + H+ (R04543, EC 1.1.1.100). Catalysed by 3-oxoacyl-[acyl-carrier protein] reductase: fabG.
27. (3R)-3-Hydroxypalmitoyl-[acyl-carrier protein] <=> trans-Hexadec-2-enoyl-[acp]. (3R)-3-Hydroxypalmitoyl-[acyl-carrier protein] <=> trans-Hexadec-2-enoyl-[acp] + H2O (R04544, EC 4.2.1.59). Catalysed by 3-hydroxyacyl-[acyl-carrier-protein] dehydratase: fabZ.
28. trans-Hexadec-2-enoyl-[acp] <=> Hexadecanoyl-[acp]. Hexadecanoyl-[acp] + NAD+ <=> trans-Hexadec-2-enoyl-[acp] + NADH + H+ (R04969, EC 1.3.1.9). Catalysed by enoyl-[acyl-carrier protein] reductase II: RAH42_08180.

Histidine biosynthesis, PRPP => histidine (module M00026, complete in this genome):
1. 5-Phospho-alpha-D-ribose 1-diphosphate <=> 1-(5-Phospho-D-ribosyl)-ATP. 1-(5-Phospho-D-ribosyl)-ATP + Diphosphate <=> ATP + 5-Phospho-alpha-D-ribose 1-diphosphate (R01071, EC 2.4.2.17). Catalysed by ATP phosphoribosyltransferase: hisG (RAH42_03055); ATP phosphoribosyltransferase regulatory subunit: RAH42_03060.
2. 1-(5-Phospho-D-ribosyl)-ATP <=> Phosphoribosyl-AMP. 1-(5-Phospho-D-ribosyl)-ATP + H2O <=> Phosphoribosyl-AMP + Diphosphate (R04035, EC 3.6.1.31). Catalysed by phosphoribosyl-AMP cyclohydrolase / phosphoribosyl-ATP pyrophosphohydrolase: hisIE (RAH42_03020).
3. Phosphoribosyl-AMP <=> 5-(5-Phospho-D-ribosylaminoformimino)-1-(5-phosphoribosyl)-imidazole-4-carboxamide. Phosphoribosyl-AMP + H2O <=> 5-(5-Phospho-D-ribosylaminoformimino)-1-(5-phosphoribosyl)-imidazole-4-carboxamide (R04037, EC 3.5.4.19). Catalysed by phosphoribosyl-AMP cyclohydrolase / phosphoribosyl-ATP pyrophosphohydrolase: hisIE.
4. 5-(5-Phospho-D-ribosylaminoformimino)-1-(5-phosphoribosyl)-imidazole-4-carboxamide <=> N-(5'-Phospho-D-1'-ribulosylformimino)-5-amino-1-(5''-phospho-D-ribosyl)-4-imidazolecarboxamide (R04640, EC 5.3.1.16). Catalysed by phosphoribosylformimino-5-aminoimidazole carboxamide ribotide isomerase: hisA (RAH42_03030).
5. N-(5'-Phospho-D-1'-ribulosylformimino)-5-amino-1-(5''-phospho-D-ribosyl)-4-imidazolecarboxamide <=> D-erythro-1-(Imidazol-4-yl)glycerol 3-phosphate. N-(5'-Phospho-D-1'-ribulosylformimino)-5-amino-1-(5''-phospho-D-ribosyl)-4-imidazolecarboxamide + L-Glutamine <=> D-erythro-1-(Imidazol-4-yl)glycerol 3-phosphate + 1-(5'-Phosphoribosyl)-5-amino-4-imidazolecarboxamide + L-Glutamate (R04558, EC 4.3.2.10). Catalysed by imidazole glycerol-phosphate synthase subunit HisF: hisF (RAH42_03025); imidazole glycerol-phosphate synthase subunit HisH: hisH (RAH42_03035).
6. D-erythro-1-(Imidazol-4-yl)glycerol 3-phosphate <=> 3-(Imidazol-4-yl)-2-oxopropyl phosphate. D-erythro-1-(Imidazol-4-yl)glycerol 3-phosphate <=> 3-(Imidazol-4-yl)-2-oxopropyl phosphate + H2O (R03457, EC 4.2.1.19). Catalysed by imidazoleglycerol-phosphate dehydratase: hisB (RAH42_03040).
7. 3-(Imidazol-4-yl)-2-oxopropyl phosphate <=> L-Histidinol phosphate. L-Histidinol phosphate + 2-Oxoglutarate <=> 3-(Imidazol-4-yl)-2-oxopropyl phosphate + L-Glutamate (R03243, EC 2.6.1.9). Catalysed by histidinol-phosphate aminotransferase: hisC (RAH42_03045).
8. L-Histidinol phosphate <=> L-Histidinol. L-Histidinol phosphate + H2O <=> L-Histidinol + Orthophosphate (R03013, EC 3.1.3.15). Catalysed by histidinol-phosphatase (PHP family): RAH42_03015, RAH42_03715.
9. L-Histidinol <=> L-Histidinal. L-Histidinol + NAD+ <=> L-Histidinal + NADH + H+ (R03012, EC 1.1.1.23). Catalysed by histidinol dehydrogenase: hisD (RAH42_03050).
10. L-Histidinal <=> L-Histidine. L-Histidinal + H2O + NAD+ <=> L-Histidine + NADH + H+ (R01163, EC 1.1.1.23). Catalysed by histidinol dehydrogenase: hisD.

Glycolysis (Embden-Meyerhof pathway), glucose => pyruvate (module M00001, complete in this genome):
1. alpha-D-Glucose <=> alpha-D-Glucose 6-phosphate. ATP + alpha-D-Glucose <=> ADP + alpha-D-Glucose 6-phosphate (R01786, EC 2.7.1.2). Catalysed by glucokinase: RAH42_12085.
2. alpha-D-Glucose 6-phosphate <=> D-Fructose 6-phosphate (R13199, EC 5.3.1.9). Catalysed by glucose-6-phosphate isomerase: RAH42_08020.
3. D-Fructose 6-phosphate <=> D-Fructose 1,6-bisphosphate. ATP + D-Fructose 6-phosphate <=> ADP + D-Fructose 1,6-bisphosphate (R00756, EC 2.7.1.11). Catalysed by 6-phosphofructokinase 1: pfkA (RAH42_05450).
4. D-Fructose 1,6-bisphosphate <=> Glycerone phosphate + D-Glyceraldehyde 3-phosphate (R01068, EC 4.1.2.13). Catalysed by fructose-bisphosphate aldolase, class II: RAH42_10140.
5. Glycerone phosphate <=> D-Glyceraldehyde 3-phosphate. D-Glyceraldehyde 3-phosphate <=> Glycerone phosphate (R01015, EC 5.3.1.1). Catalysed by triosephosphate isomerase (TIM): tpiA (RAH42_05265).
6. D-Glyceraldehyde 3-phosphate <=> 3-Phospho-D-glyceroyl phosphate. D-Glyceraldehyde 3-phosphate + Orthophosphate + NAD+ <=> 3-Phospho-D-glyceroyl phosphate + NADH + H+ (R01061, EC 1.2.1.12). Catalysed by glyceraldehyde 3-phosphate dehydrogenase (phosphorylating): gap (RAH42_09040).
7. 3-Phospho-D-glyceroyl phosphate <=> 3-Phospho-D-glycerate. ATP + 3-Phospho-D-glycerate <=> ADP + 3-Phospho-D-glyceroyl phosphate (R01512, EC 2.7.2.3). Catalysed by phosphoglycerate kinase: RAH42_09035.
8. 3-Phospho-D-glycerate <=> 2-Phospho-D-glycerate. 2-Phospho-D-glycerate <=> 3-Phospho-D-glycerate (R01518, EC 5.4.2.11). Catalysed by 2,3-bisphosphoglycerate-dependent phosphoglycerate mutase: RAH42_01650, gpmA (RAH42_05935).
9. 2-Phospho-D-glycerate <=> Phosphoenolpyruvate. 2-Phospho-D-glycerate <=> Phosphoenolpyruvate + H2O (R00658, EC 4.2.1.11). Catalysed by enolase 1/2/3: eno (RAH42_11270).
10. Phosphoenolpyruvate <=> Pyruvate. ATP + Pyruvate <=> ADP + Phosphoenolpyruvate (R00200, EC 2.7.1.40). Catalysed by pyruvate kinase: pyk (RAH42_08400).

Cobalamin biosynthesis, cobyrinate a,c-diamide => cobalamin (module M00122, complete in this genome):
1. Cob(II)yrinate a,c diamide <=> Adenosyl cobyrinate a,c diamide. 2 ATP + 2 Cob(II)yrinate a,c diamide + [Reduced NADPH---hemoprotein reductase] <=> 2 Triphosphate + 2 Adenosyl cobyrinate a,c diamide + [Oxidized NADPH---hemoprotein reductase] (R12184, EC 2.5.1.17). Catalysed by cob(I)alamin adenosyltransferase: RAH42_08815.
2. Adenosyl cobyrinate a,c diamide <=> Adenosyl cobyrinate hexaamide. Adenosyl cobyrinate a,c diamide + 4 L-Glutamine + 4 ATP + 4 H2O <=> Adenosyl cobyrinate hexaamide + 4 L-Glutamate + 4 Orthophosphate + 4 ADP (R05225, EC 6.3.5.10). Catalysed by adenosylcobyric acid synthase: RAH42_01030.
3. Adenosyl cobyrinate hexaamide <=> Adenosyl cobinamide. ATP + Adenosyl cobyrinate hexaamide + (R)-1-Aminopropan-2-ol <=> ADP + Orthophosphate + Adenosyl cobinamide (R07302, EC 6.3.1.10). Catalysed by adenosylcobinamide-phosphate synthase: cbiB (RAH42_12560).
4. Adenosyl cobinamide <=> Adenosyl cobinamide phosphate. Adenosyl cobinamide + ATP <=> Adenosyl cobinamide phosphate + ADP (R05221, EC 2.7.1.156). Catalysed by adenosylcobinamide kinase / adenosylcobinamide-phosphate guanylyltransferase: RAH42_11070, RAH42_12575. Alternatively: Adenosyl cobinamide + GTP <=> Adenosyl cobinamide phosphate + GDP (R06558, EC 2.7.1.156). Catalysed by adenosylcobinamide kinase / adenosylcobinamide-phosphate guanylyltransferase: RAH42_11070, RAH42_12575.
  Alternative to steps 3-4: Adenosyl cobyrinate hexaamide <=> Adenosyl cobinamide phosphate. Adenosyl cobyrinate hexaamide + D-1-Aminopropan-2-ol O-phosphate + ATP <=> Adenosyl cobinamide phosphate + ADP + Orthophosphate (R06529, EC 6.3.1.10). Catalysed by adenosylcobinamide-phosphate synthase: cbiB.
5. Adenosyl cobinamide phosphate <=> Adenosine-GDP-cobinamide. Adenosyl cobinamide phosphate + GTP <=> Adenosine-GDP-cobinamide + Diphosphate (R05222, EC 2.7.7.62). Catalysed by adenosylcobinamide kinase / adenosylcobinamide-phosphate guanylyltransferase: RAH42_11070, RAH42_12575.
6. New starting compound: Dimethylbenzimidazole <=> N1-(5-Phospho-alpha-D-ribosyl)-5,6-dimethylbenzimidazole. Nicotinate D-ribonucleotide + Dimethylbenzimidazole <=> Nicotinate + N1-(5-Phospho-alpha-D-ribosyl)-5,6-dimethylbenzimidazole + H+ (R04148, EC 2.4.2.21). Catalysed by nicotinate-nucleotide--dimethylbenzimidazole phosphoribosyltransferase: cobT (RAH42_12585).
7. N1-(5-Phospho-alpha-D-ribosyl)-5,6-dimethylbenzimidazole <=> alpha-Ribazole. N1-(5-Phospho-alpha-D-ribosyl)-5,6-dimethylbenzimidazole + H2O <=> alpha-Ribazole + Orthophosphate (R04594, EC 3.1.3.73). Catalysed by ribonuclease H / adenosylcobalamin/alpha-ribazole phosphatase: RAH42_12565.
8. Adenosine-GDP-cobinamide + alpha-Ribazole <=> Cobamide coenzyme. Cobamide coenzyme + GMP <=> Adenosine-GDP-cobinamide + alpha-Ribazole (R05223, EC 2.7.8.26). Catalysed by adenosylcobinamide-GDP ribazoletransferase: RAH42_12570.

Gluconeogenesis, oxaloacetate => fructose-6P (module M00003, complete in this genome):
1. Oxaloacetate <=> Phosphoenolpyruvate. ATP + Oxaloacetate <=> ADP + Phosphoenolpyruvate + CO2 (R00341, EC 4.1.1.49). Catalysed by phosphoenolpyruvate carboxykinase (ATP): RAH42_02605.
2. Phosphoenolpyruvate <=> 2-Phospho-D-glycerate. Reaction R00658 (eno), as in step 9 of module M00001.
3. 2-Phospho-D-glycerate <=> 3-Phospho-D-glycerate. Reaction R01518 (RAH42_01650, gpmA), as in step 8 of module M00001.
4. 3-Phospho-D-glycerate <=> 3-Phospho-D-glyceroyl phosphate. Reaction R01512 (RAH42_09035), as in step 7 of module M00001.
5. 3-Phospho-D-glyceroyl phosphate <=> D-Glyceraldehyde 3-phosphate. Reaction R01061 (gap), as in step 6 of module M00001.
6. D-Glyceraldehyde 3-phosphate <=> Glycerone phosphate. Reaction R01015 (tpiA), as in step 5 of module M00001.
7. Glycerone phosphate + D-Glyceraldehyde 3-phosphate <=> D-Fructose 1,6-bisphosphate. Reaction R01068 (RAH42_10140), as in step 4 of module M00001.
8. D-Fructose 1,6-bisphosphate <=> D-Fructose 6-phosphate. D-Fructose 1,6-bisphosphate + H2O <=> D-Fructose 6-phosphate + Orthophosphate (R00762, EC 3.1.3.11). Catalysed by fructose-1,6-bisphosphatase II: glpX (RAH42_06050).

UDP-MurNAc biosynthesis, Fru-6P => UDP-MurNAc (module M00995, complete in this genome):
1. D-Fructose 6-phosphate <=> D-Glucosamine 6-phosphate. L-Glutamine + D-Fructose 6-phosphate <=> L-Glutamate + D-Glucosamine 6-phosphate (R00768, EC 2.6.1.16). Catalysed by glutamine---fructose-6-phosphate transaminase (isomerizing): glmS (RAH42_08380).
2. D-Glucosamine 6-phosphate <=> alpha-D-Glucosamine 1-phosphate. alpha-D-Glucosamine 1-phosphate <=> D-Glucosamine 6-phosphate (R02060, EC 5.4.2.10). Catalysed by phosphoglucosamine mutase: glmM (RAH42_08385).
3. alpha-D-Glucosamine 1-phosphate <=> N-Acetyl-alpha-D-glucosamine 1-phosphate. Acetyl-CoA + alpha-D-Glucosamine 1-phosphate <=> CoA + N-Acetyl-alpha-D-glucosamine 1-phosphate (R05332, EC 2.3.1.157). Catalysed by bifunctional UDP-N-acetylglucosamine pyrophosphorylase / glucosamine-1-phosphate N-acetyltransferase: glmU (RAH42_07690).
4. N-Acetyl-alpha-D-glucosamine 1-phosphate <=> UDP-N-acetyl-alpha-D-glucosamine. UTP + N-Acetyl-alpha-D-glucosamine 1-phosphate <=> Diphosphate + UDP-N-acetyl-alpha-D-glucosamine (R00416, EC 2.7.7.23). Catalysed by bifunctional UDP-N-acetylglucosamine pyrophosphorylase / glucosamine-1-phosphate N-acetyltransferase: glmU.
5. UDP-N-acetyl-alpha-D-glucosamine <=> UDP-N-acetyl-3-(1-carboxyvinyl)-D-glucosamine. Phosphoenolpyruvate + UDP-N-acetyl-alpha-D-glucosamine <=> UDP-N-acetyl-3-(1-carboxyvinyl)-D-glucosamine + Orthophosphate (R00660, EC 2.5.1.7). Catalysed by UDP-N-acetylglucosamine 1-carboxyvinyltransferase: murA (RAH42_06605).
6. UDP-N-acetyl-3-(1-carboxyvinyl)-D-glucosamine <=> UDP-N-acetylmuramate. UDP-N-acetylmuramate + NAD+ <=> UDP-N-acetyl-3-(1-carboxyvinyl)-D-glucosamine + NADH + H+ (R03191, EC 1.3.1.98). Catalysed by UDP-N-acetylmuramate dehydrogenase: murB (RAH42_08565). Alternatively: UDP-N-acetylmuramate + NADP+ <=> UDP-N-acetyl-3-(1-carboxyvinyl)-D-glucosamine + NADPH + H+ (R03192, EC 1.3.1.98). Catalysed by UDP-N-acetylmuramate dehydrogenase: murB.

Coenzyme A biosynthesis, pantothenate => CoA (module M00120, complete in this genome):
1. Pantothenate <=> D-4'-Phosphopantothenate. ATP + Pantothenate <=> ADP + D-4'-Phosphopantothenate (R03018, EC 2.7.1.33). Catalysed by type III pantothenate kinase: RAH42_00330.
2. D-4'-Phosphopantothenate <=> (R)-4'-Phosphopantothenoyl-L-cysteine. CTP + D-4'-Phosphopantothenate + L-Cysteine <=> CMP + Diphosphate + (R)-4'-Phosphopantothenoyl-L-cysteine (R04231, EC 6.3.2.5). Catalysed by phosphopantothenoylcysteine decarboxylase / phosphopantothenate---cysteine ligase: coaBC (RAH42_00335).
3. (R)-4'-Phosphopantothenoyl-L-cysteine <=> Pantetheine 4'-phosphate. (R)-4'-Phosphopantothenoyl-L-cysteine <=> Pantetheine 4'-phosphate + CO2 (R03269, EC 4.1.1.36). Catalysed by phosphopantothenoylcysteine decarboxylase / phosphopantothenate---cysteine ligase: coaBC.
4. Pantetheine 4'-phosphate <=> Dephospho-CoA. ATP + Pantetheine 4'-phosphate <=> Diphosphate + Dephospho-CoA (R03035, EC 2.7.7.3). Catalysed by pantetheine-phosphate adenylyltransferase: coaD (RAH42_08215).
5. Dephospho-CoA <=> CoA. ATP + Dephospho-CoA <=> ADP + CoA (R00130, EC 2.7.1.24). Catalysed by dephospho-CoA kinase: coaE (RAH42_07785).

CMP-KDO biosynthesis, ribulose-5P => CMP-KDO (module M00063, complete in this genome):
1. D-Ribulose 5-phosphate <=> D-Arabinose 5-phosphate. D-Arabinose 5-phosphate <=> D-Ribulose 5-phosphate (R01530, EC 5.3.1.13). Catalysed by arabinose-5-phosphate isomerase: RAH42_05540.
2. D-Arabinose 5-phosphate <=> 3-Deoxy-D-manno-octulosonate 8-phosphate. 3-Deoxy-D-manno-octulosonate 8-phosphate + Orthophosphate <=> Phosphoenolpyruvate + D-Arabinose 5-phosphate + H2O (R03254, EC 2.5.1.55). Catalysed by 2-dehydro-3-deoxyphosphooctonate aldolase (KDO 8-P synthase): kdsA (RAH42_05545).
3. 3-Deoxy-D-manno-octulosonate 8-phosphate <=> 3-Deoxy-D-manno-octulosonate. 3-Deoxy-D-manno-octulosonate 8-phosphate + H2O <=> 3-Deoxy-D-manno-octulosonate + Orthophosphate (R03350, EC 3.1.3.45). Catalysed by 3-deoxy-D-manno-octulosonate 8-phosphate phosphatase (KDO 8-P phosphatase): RAH42_05580.
4. 3-Deoxy-D-manno-octulosonate <=> CMP-3-deoxy-D-manno-octulosonate. CTP + 3-Deoxy-D-manno-octulosonate <=> Diphosphate + CMP-3-deoxy-D-manno-octulosonate (R03351, EC 2.7.7.38). Catalysed by 3-deoxy-manno-octulosonate cytidylyltransferase (CMP-KDO synthetase): kdsB (RAH42_05525).

C1-unit interconversion, prokaryotes (module M00140, complete in this genome):
1. Tetrahydrofolate <=> 5,10-Methylenetetrahydrofolate. 5,10-Methylenetetrahydrofolate + Glycine + H2O <=> Tetrahydrofolate + L-Serine (R00945, EC 2.1.2.1). Catalysed by glycine hydroxymethyltransferase: glyA (RAH42_01985), glyA (RAH42_02565).
2. 5,10-Methylenetetrahydrofolate <=> 5,10-Methenyltetrahydrofolate. 5,10-Methylenetetrahydrofolate + NADP+ <=> 5,10-Methenyltetrahydrofolate + NADPH (R01220, EC 1.5.1.5). Catalysed by methylenetetrahydrofolate dehydrogenase (NADP+) / methenyltetrahydrofolate cyclohydrolase: RAH42_02485.
3. 5,10-Methenyltetrahydrofolate <=> 10-Formyltetrahydrofolate. 5,10-Methenyltetrahydrofolate + H2O <=> 10-Formyltetrahydrofolate + H+ (R01655, EC 3.5.4.9). Catalysed by methylenetetrahydrofolate dehydrogenase (NADP+) / methenyltetrahydrofolate cyclohydrolase: RAH42_02485; methenyltetrahydrofolate cyclohydrolase: RAH42_00070, RAH42_02490, RAH42_12835, RAH42_12975.
4. 10-Formyltetrahydrofolate <=> Tetrahydrofolate. Tetrahydrofolate + Formate + ATP <=> ADP + Orthophosphate + 10-Formyltetrahydrofolate (R00943, EC 6.3.4.3). Catalysed by formate--tetrahydrofolate ligase: RAH42_02495.

Histidine degradation, histidine => N-formiminoglutamate => glutamate (module M00045, complete in this genome):
1. L-Histidine <=> Urocanate. L-Histidine <=> Urocanate + Ammonia (R01168, EC 4.3.1.3). Catalysed by histidine ammonia-lyase: hutH (RAH42_10840).
2. Urocanate <=> 4-Imidazolone-5-propanoate. 4-Imidazolone-5-propanoate <=> Urocanate + H2O (R02914, EC 4.2.1.49). Catalysed by urocanate hydratase: RAH42_10835.
3. 4-Imidazolone-5-propanoate <=> N-Formimino-L-glutamate. 4-Imidazolone-5-propanoate + H2O <=> N-Formimino-L-glutamate (R02288, EC 3.5.2.7). Catalysed by imidazolonepropionase: hutI (RAH42_10830).
4. N-Formimino-L-glutamate <=> N-Formyl-L-glutamate. Reaction R02286. No gene is listed for this step.
5. N-Formyl-L-glutamate <=> L-Glutamate. Reaction R00525. No gene is listed for this step.
  Alternative to steps 4-5: N-Formimino-L-glutamate <=> L-Glutamate. 5-Formiminotetrahydrofolate + L-Glutamate <=> Tetrahydrofolate + N-Formimino-L-glutamate (R02287, EC 2.1.2.5). Catalysed by glutamate formiminotransferase / 5-formyltetrahydrofolate cyclo-ligase: ftcD (RAH42_00075), ftcD (RAH42_12980).

Glycine cleavage system (module M00621, complete in this genome):
1. Glycine + Lipoylprotein <=> [Protein]-S8-aminomethyldihydrolipoyllysine + CO2 (R03425, EC 1.4.4.2). Catalysed by glycine cleavage system P protein (glycine dehydrogenase) subunit 1: gcvPA (RAH42_01920), gcvPA (RAH42_02115); glycine cleavage system P protein (glycine dehydrogenase) subunit 2: gcvPB (RAH42_01925), gcvPB (RAH42_02120).
2. [Protein]-S8-aminomethyldihydrolipoyllysine + Tetrahydrofolate <=> Dihydrolipoylprotein + 5,10-Methylenetetrahydrofolate + Ammonia (R04125, EC 2.1.2.10). Catalysed by glycine cleavage system T protein (aminomethyltransferase): gcvT (RAH42_02105).
3. Dihydrolipoylprotein <=> Lipoylprotein. Dihydrolipoylprotein + NAD+ <=> Lipoylprotein + NADH + H+ (R03815, EC 1.8.1.4). Catalysed by dihydrolipoyl dehydrogenase: RAH42_02125, lpdA (RAH42_08435).
4. From the substrate of step 2: Glycine + Tetrahydrofolate <=> Ammonia + 5,10-Methylenetetrahydrofolate. Glycine + Tetrahydrofolate + NAD+ <=> 5,10-Methylenetetrahydrofolate + Ammonia + CO2 + NADH + H+ (R01221, EC 1.4.1.27). Catalysed by glycine cleavage system P protein (glycine dehydrogenase) subunit 1: gcvPA; glycine cleavage system P protein (glycine dehydrogenase) subunit 2: gcvPB; dihydrolipoyl dehydrogenase: RAH42_02125, lpdA; glycine cleavage system T protein (aminomethyltransferase): gcvT; glycine cleavage system H protein: gcvH (RAH42_02110).

Pyruvate oxidation, pyruvate => acetyl-CoA (module M00307, complete in this genome):
1. Pyruvate + Thiamin diphosphate => 2-(alpha-Hydroxyethyl)thiamine diphosphate. Reaction R00014. No gene is listed for this step.
2. 2-(alpha-Hydroxyethyl)thiamine diphosphate + Enzyme N6-(lipoyl)lysine => [Dihydrolipoyllysine-residue acetyltransferase] S-acetyldihydrolipoyllysine + Thiamin diphosphate. Reaction R03270. No gene is listed for this step.
3. [Dihydrolipoyllysine-residue acetyltransferase] S-acetyldihydrolipoyllysine => Acetyl-CoA + Enzyme N6-(dihydrolipoyl)lysine. Acetyl-CoA + Enzyme N6-(dihydrolipoyl)lysine <=> CoA + [Dihydrolipoyllysine-residue acetyltransferase] S-acetyldihydrolipoyllysine (R02569, EC 2.3.1.12). Catalysed by pyruvate dehydrogenase E2 component (dihydrolipoyllysine-residue acetyltransferase): RAH42_08440.
  Alternative to steps 1-3: Pyruvate <=> Acetyl-CoA. Pyruvate + CoA + NAD+ <=> Acetyl-CoA + CO2 + NADH + H+ (R00209, EC 1.2.1.104). Catalysed by dihydrolipoyl dehydrogenase: RAH42_02125, lpdA; pyruvate dehydrogenase E2 component (dihydrolipoyllysine-residue acetyltransferase): RAH42_08440. Alternatively: 2 Reduced ferredoxin + Acetyl-CoA + CO2 + 2 H+ <=> 2 Oxidized ferredoxin + Pyruvate + CoA (R01196, EC 1.2.7.1, 1.2.7.11). Catalysed by 2-oxoglutarate/2-oxoacid ferredoxin oxidoreductase subunit alpha: vorB (RAH42_05645), RAH42_08075; 2-oxoglutarate/2-oxoacid ferredoxin oxidoreductase subunit beta: RAH42_05640, RAH42_08070; pyruvate-ferredoxin/flavodoxin oxidoreductase: nifJ (RAH42_05670), nifJ (RAH42_08750). Alternatively: Pyruvate + CoA + Oxidized flavodoxin <=> Acetyl-CoA + CO2 + Reduced flavodoxin (R10866, EC 1.2.8.1). Catalysed by pyruvate-ferredoxin/flavodoxin oxidoreductase: nifJ.
4. Enzyme N6-(dihydrolipoyl)lysine <=> Enzyme N6-(lipoyl)lysine. Enzyme N6-(dihydrolipoyl)lysine + NAD+ <=> Enzyme N6-(lipoyl)lysine + NADH + H+ (R07618, EC 1.8.1.4). Catalysed by dihydrolipoyl dehydrogenase: RAH42_02125, lpdA.

Thiamine salvage pathway, HMP/HET => TMP (module M00899, complete in this genome):
1. 5-(2-Hydroxyethyl)-4-methylthiazole <=> 4-Methyl-5-(2-phosphooxyethyl)thiazole. ATP + 5-(2-Hydroxyethyl)-4-methylthiazole <=> ADP + 4-Methyl-5-(2-phosphooxyethyl)thiazole (R04448, EC 2.7.1.50). Catalysed by hydroxyethylthiazole kinase: thiM (RAH42_09810).
2. New starting compound: 4-Amino-5-hydroxymethyl-2-methylpyrimidine <=> 4-Amino-2-methyl-5-(phosphooxymethyl)pyrimidine. ATP + 4-Amino-5-hydroxymethyl-2-methylpyrimidine <=> ADP + 4-Amino-2-methyl-5-(phosphooxymethyl)pyrimidine (R03471, EC 2.7.1.49). Catalysed by hydroxymethylpyrimidine/phosphomethylpyrimidine kinase: thiD (RAH42_02350).
3. 4-Amino-2-methyl-5-(phosphooxymethyl)pyrimidine <=> 4-Amino-5-hydroxymethyl-2-methylpyrimidine diphosphate. ATP + 4-Amino-2-methyl-5-(phosphooxymethyl)pyrimidine <=> ADP + 4-Amino-5-hydroxymethyl-2-methylpyrimidine diphosphate (R04509, EC 2.7.4.7). Catalysed by hydroxymethylpyrimidine/phosphomethylpyrimidine kinase: thiD.
4. 4-Amino-5-hydroxymethyl-2-methylpyrimidine diphosphate + 4-Methyl-5-(2-phosphooxyethyl)thiazole <=> Thiamin monophosphate. 4-Amino-5-hydroxymethyl-2-methylpyrimidine diphosphate + 4-Methyl-5-(2-phosphooxyethyl)thiazole <=> Diphosphate + Thiamin monophosphate (R03223, EC 2.5.1.3). Catalysed by thiamine-phosphate pyrophosphorylase: thiE (RAH42_02355).

Proline biosynthesis, glutamate => proline (module M00015, complete in this genome):
1. L-Glutamate <=> L-Glutamyl 5-phosphate. ATP + L-Glutamate <=> ADP + L-Glutamyl 5-phosphate (R00239, EC 2.7.2.11). Catalysed by glutamate 5-kinase: proB (RAH42_06240).
2. L-Glutamyl 5-phosphate <=> L-Glutamate 5-semialdehyde. L-Glutamate 5-semialdehyde + Orthophosphate + NADP+ <=> L-Glutamyl 5-phosphate + NADPH + H+ (R03313, EC 1.2.1.41). Catalysed by glutamate-5-semialdehyde dehydrogenase: RAH42_06235.
3. L-Glutamate 5-semialdehyde <=> (S)-1-Pyrroline-5-carboxylate. L-Glutamate 5-semialdehyde <=> (S)-1-Pyrroline-5-carboxylate + H2O (R03314). Non-enzymatic.
4. (S)-1-Pyrroline-5-carboxylate <=> L-Proline. L-Proline + NADP+ <=> (S)-1-Pyrroline-5-carboxylate + NADPH + H+ (R01251, EC 1.5.1.2). Catalysed by pyrroline-5-carboxylate reductase: RAH42_08120.

Phosphatidylethanolamine (PE) biosynthesis, PA => PS => PE (module M00093, complete in this genome):
1. Phosphatidate <=> CDP-diacylglycerol. CTP + Phosphatidate <=> Diphosphate + CDP-diacylglycerol (R01799, EC 2.7.7.41). Catalysed by phosphatidate cytidylyltransferase: RAH42_06585.
2. CDP-diacylglycerol <=> Phosphatidylserine. CDP-diacylglycerol + L-Serine <=> CMP + Phosphatidylserine (R01800, EC 2.7.8.8). Catalysed by CDP-diacylglycerol---serine O-phosphatidyltransferase: pssA (RAH42_07455).
3. Phosphatidylserine <=> Phosphatidylethanolamine. Phosphatidylserine <=> Phosphatidylethanolamine + CO2 (R02055, EC 4.1.1.65). Catalysed by phosphatidylserine decarboxylase: RAH42_07450.

Arginine biosynthesis, ornithine => arginine (module M00844, complete in this genome):
1. Carbamoyl phosphate + L-Ornithine <=> L-Citrulline. Carbamoyl phosphate + L-Ornithine <=> Orthophosphate + L-Citrulline (R01398, EC 2.1.3.3). Catalysed by ornithine carbamoyltransferase: argF (RAH42_00645).
2. L-Citrulline + L-Aspartate <=> N-(L-Arginino)succinate. ATP + L-Citrulline + L-Aspartate <=> AMP + Diphosphate + N-(L-Arginino)succinate (R01954, EC 6.3.4.5). Catalysed by argininosuccinate synthase: RAH42_03070.
3. N-(L-Arginino)succinate <=> L-Arginine + Fumarate. N-(L-Arginino)succinate <=> Fumarate + L-Arginine (R01086, EC 4.3.2.1). Catalysed by argininosuccinate lyase: argH (RAH42_04340).

UDP-Galf biosynthesis, UDP-Glc => UDP-Galf (module M01004, complete in this genome):
1. UDP-glucose <=> UDP-alpha-D-galactose (R00291, EC 5.1.3.2). Catalysed by UDP-glucose 4-epimerase: galE (RAH42_07250).
2. UDP-alpha-D-galactose <=> UDP-alpha-D-galactofuranose (R00505, EC 5.4.99.9). Catalysed by UDP-galactopyranose mutase: glf (RAH42_07220).

Cobalamin biosynthesis, anaerobic, uroporphyrinogen III => sirohydrochlorin => cobyrinate a,c-diamide (module M00924, partly present):
1. Uroporphyrinogen III <=> Precorrin 2. 2 S-Adenosyl-L-methionine + Uroporphyrinogen III <=> 2 S-Adenosyl-L-homocysteine + Precorrin 2 (R03194, EC 2.1.1.107). Catalysed by uroporphyrinogen III methyltransferase / synthase: cobA (RAH42_10415).
2. Precorrin 2 <=> Sirohydrochlorin. Reaction R03947. No gene is listed for this step.
3. Sirohydrochlorin <=> Cobalt-sirohydrochlorin. Sirohydrochlorin + Cobalt ion <=> Cobalt-sirohydrochlorin + 2 H+ (R05807, EC 4.99.1.3). Catalysed by sirohydrochlorin cobaltochelatase: RAH42_10485.
4. Cobalt-sirohydrochlorin <=> Cobalt-factor III. Cobalt-sirohydrochlorin + S-Adenosyl-L-methionine <=> Cobalt-factor III + S-Adenosyl-L-homocysteine (R05808, EC 2.1.1.151). Catalysed by precorrin-2/cobalt-factor-2 C20-methyltransferase: RAH42_10465.
5. Cobalt-factor III <=> Cobalt-precorrin 4. S-Adenosyl-L-methionine + Cobalt-factor III + Reduced acceptor <=> S-Adenosyl-L-homocysteine + Cobalt-precorrin 4 + Acceptor (R11580, EC 2.1.1.272). Catalysed by precorrin-3B C17-methyltransferase / cobalt-factor III methyltransferase: cobJ (RAH42_10430).
6. Cobalt-precorrin 4 <=> Cobalt-precorrin 5A. Cobalt-precorrin 4 + S-Adenosyl-L-methionine <=> Cobalt-precorrin 5A + S-Adenosyl-L-homocysteine (R05810, EC 2.1.1.271). Catalysed by precorrin-4/cobalt-precorrin-4 C11-methyltransferase: cobM (RAH42_10440).
7. Cobalt-precorrin 5A <=> Cobalt-precorrin 5B. Cobalt-precorrin 5A + H2O <=> Cobalt-precorrin 5B + Acetaldehyde (R07772, EC 3.7.1.12). Catalysed by cobalt-precorrin 5A hydrolase: RAH42_10435.
8. Cobalt-precorrin 5B <=> Cobalt-precorrin 6. Cobalt-precorrin 5B + S-Adenosyl-L-methionine <=> Cobalt-precorrin 6 + S-Adenosyl-L-homocysteine (R07773, EC 2.1.1.195). Catalysed by cobalt-precorrin-5B (C1)-methyltransferase: cbiD (RAH42_10450).
9. Cobalt-precorrin 6 <=> Cobalt-dihydro-precorrin 6. Cobalt-precorrin 6 + NADH + H+ <=> Cobalt-dihydro-precorrin 6 + NAD+ (R05812, EC 1.3.1.106). Catalysed by precorrin-6A/cobalt-precorrin-6A reductase: cobK (RAH42_10425).
10. Cobalt-dihydro-precorrin 6 <=> Cobalt-precorrin 7. Cobalt-dihydro-precorrin 6 + S-Adenosyl-L-methionine <=> Cobalt-precorrin 7 + S-Adenosyl-L-homocysteine + CO2 (R07774, EC 2.1.1.196). Catalysed by precorrin-6B C5,15-methyltransferase / cobalt-precorrin-6B C5,C15-methyltransferase: cbiE (RAH42_10445).
11. Cobalt-precorrin 7 <=> Cobalt-precorrin 8. Cobalt-precorrin 7 + S-Adenosyl-L-methionine <=> Cobalt-precorrin 8 + S-Adenosyl-L-homocysteine (R07775, EC 2.1.1.289). Catalysed by precorrin-6B C5,15-methyltransferase / cobalt-precorrin-6B C5,C15-methyltransferase: cbiE.
12. Cobalt-precorrin 8 <=> Cobyrinate (R05814, EC 5.4.99.60). Catalysed by precorrin-8X/cobalt-precorrin-8 methylmutase: RAH42_10455.
13. Cobyrinate <=> Cob(II)yrinate a,c diamide. Cobyrinate + 2 L-Glutamine + 2 ATP + 2 H2O <=> Cob(II)yrinate a,c diamide + 2 L-Glutamate + 2 ADP + 2 Orthophosphate (R05815, EC 6.3.5.11). Catalysed by cobyrinic acid a,c-diamide synthase: RAH42_10405.

De novo purine biosynthesis, PRPP + glutamine => IMP (module M00048, partly present):
1. 5-Phospho-alpha-D-ribose 1-diphosphate + L-Glutamine <=> 5-Phosphoribosylamine. 5-Phosphoribosylamine + Diphosphate + L-Glutamate <=> L-Glutamine + 5-Phospho-alpha-D-ribose 1-diphosphate + H2O (R01072, EC 2.4.2.14). Catalysed by amidophosphoribosyltransferase: RAH42_01085.
2. 5-Phosphoribosylamine <=> 5'-Phosphoribosylglycinamide. ATP + 5-Phosphoribosylamine + Glycine <=> ADP + Orthophosphate + 5'-Phosphoribosylglycinamide (R04144, EC 6.3.4.13). Catalysed by phosphoribosylamine---glycine ligase: purD (RAH42_08615).
3. 5'-Phosphoribosylglycinamide <=> 5'-Phosphoribosyl-N-formylglycinamide. 10-Formyltetrahydrofolate + 5'-Phosphoribosylglycinamide <=> Tetrahydrofolate + 5'-Phosphoribosyl-N-formylglycinamide (R04325, EC 2.1.2.2). Catalysed by phosphoribosylglycinamide formyltransferase 1: purN (RAH42_08605).
